A KEGG organism pathway
Organism: Haliovirga abyssi (Prokaryotes > Bacteria > Fusobacteriota > Haliovirga)
Projected from a reference pathway through KEGG orthologs, so not all of it need apply to this organism.

[Reaction sequence 1]
1) D-Fructose 6-phosphate => D-Glucosamine 6-phosphate. L-Glutamine + D-Fructose 6-phosphate <=> L-Glutamate + D-Glucosamine 6-phosphate (R00768, EC 2.6.1.16). Catalysed by glutamine---fructose-6-phosphate transaminase (isomerizing): HLVA_10900.
2) D-Glucosamine 6-phosphate => alpha-D-Glucosamine 1-phosphate. alpha-D-Glucosamine 1-phosphate <=> D-Glucosamine 6-phosphate (R02060, EC 5.4.2.10). Catalysed by phosphoglucosamine mutase: glmM (HLVA_04900).
3) alpha-D-Glucosamine 1-phosphate => N-Acetyl-alpha-D-glucosamine 1-phosphate. Acetyl-CoA + alpha-D-Glucosamine 1-phosphate <=> CoA + N-Acetyl-alpha-D-glucosamine 1-phosphate (R05332, EC 2.3.1.157). Catalysed by bifunctional UDP-N-acetylglucosamine pyrophosphorylase / glucosamine-1-phosphate N-acetyltransferase: glmU (HLVA_12760).
4) N-Acetyl-alpha-D-glucosamine 1-phosphate => UDP-N-acetyl-alpha-D-glucosamine. UTP + N-Acetyl-alpha-D-glucosamine 1-phosphate <=> Diphosphate + UDP-N-acetyl-alpha-D-glucosamine (R00416, EC 2.7.7.23). Catalysed by bifunctional UDP-N-acetylglucosamine pyrophosphorylase / glucosamine-1-phosphate N-acetyltransferase: glmU.
5) UDP-N-acetyl-alpha-D-glucosamine => UDP-N-acetyl-3-(1-carboxyvinyl)-D-glucosamine. Phosphoenolpyruvate + UDP-N-acetyl-alpha-D-glucosamine <=> UDP-N-acetyl-3-(1-carboxyvinyl)-D-glucosamine + Orthophosphate (R00660, EC 2.5.1.7). Catalysed by UDP-N-acetylglucosamine 1-carboxyvinyltransferase: murA (HLVA_17340).
6) UDP-N-acetyl-3-(1-carboxyvinyl)-D-glucosamine => UDP-N-acetylmuramate. UDP-N-acetylmuramate + NAD+ <=> UDP-N-acetyl-3-(1-carboxyvinyl)-D-glucosamine + NADH + H+ (R03191, EC 1.3.1.98). Catalysed by UDP-N-acetylmuramate dehydrogenase: murB (HLVA_01690). Alternatively: UDP-N-acetylmuramate + NADP+ <=> UDP-N-acetyl-3-(1-carboxyvinyl)-D-glucosamine + NADPH + H+ (R03192, EC 1.3.1.98). Catalysed by UDP-N-acetylmuramate dehydrogenase: murB.

[Reaction sequence 2]
1) Sedoheptulose 7-phosphate <=> D-glycero-beta-D-manno-Heptose 7-phosphate (R05645, EC 5.3.1.28). Catalysed by D-sedoheptulose 7-phosphate isomerase: gmhA2 (HLVA_19750), gmhA (HLVA_20940).
2) D-glycero-beta-D-manno-Heptose 7-phosphate => D-glycero-beta-D-manno-Heptose 1,7-bisphosphate. ATP + D-glycero-beta-D-manno-Heptose 7-phosphate <=> ADP + D-glycero-beta-D-manno-Heptose 1,7-bisphosphate (R05646, EC 2.7.1.167). Catalysed by D-glycero-beta-D-manno-heptose-7-phosphate kinase: HLVA_19320.
3) D-glycero-beta-D-manno-Heptose 1,7-bisphosphate => D-glycero-beta-D-manno-Heptose 1-phosphate. D-glycero-beta-D-manno-Heptose 1,7-bisphosphate + H2O <=> D-glycero-beta-D-manno-Heptose 1-phosphate + Orthophosphate (R05647, EC 3.1.3.82). Catalysed by D-glycero-D-manno-heptose 1,7-bisphosphate phosphatase: gmhB (HLVA_01560), wcbN (HLVA_19730).
4) D-glycero-beta-D-manno-Heptose 1-phosphate => ADP-D-glycero-beta-D-manno-heptose. ATP + D-glycero-beta-D-manno-Heptose 1-phosphate <=> Diphosphate + ADP-D-glycero-beta-D-manno-heptose (R05644, EC 2.7.7.70). Catalysed by D-glycero-beta-D-manno-heptose 1-phosphate adenylyltransferase: HLVA_13620.
5) ADP-D-glycero-beta-D-manno-heptose <=> ADP-L-glycero-beta-D-manno-heptose (R05176, EC 5.1.3.20). Catalysed by ADP-L-glycero-D-manno-heptose 6-epimerase: hldD (HLVA_04150).

[Reaction sequence 3]
1) D-Ribulose 5-phosphate => D-Arabinose 5-phosphate. D-Arabinose 5-phosphate <=> D-Ribulose 5-phosphate (R01530, EC 5.3.1.13). Catalysed by arabinose-5-phosphate isomerase: HLVA_12280.
2) D-Arabinose 5-phosphate => 3-Deoxy-D-manno-octulosonate 8-phosphate. 3-Deoxy-D-manno-octulosonate 8-phosphate + Orthophosphate <=> Phosphoenolpyruvate + D-Arabinose 5-phosphate + H2O (R03254, EC 2.5.1.55). Catalysed by 2-dehydro-3-deoxyphosphooctonate aldolase (KDO 8-P synthase): kdsA (HLVA_12290).
3) 3-Deoxy-D-manno-octulosonate 8-phosphate => 3-Deoxy-D-manno-octulosonate. 3-Deoxy-D-manno-octulosonate 8-phosphate + H2O <=> 3-Deoxy-D-manno-octulosonate + Orthophosphate (R03350, EC 3.1.3.45). Catalysed by 3-deoxy-D-manno-octulosonate 8-phosphate phosphatase (KDO 8-P phosphatase): HLVA_01850.
4) 3-Deoxy-D-manno-octulosonate => CMP-3-deoxy-D-manno-octulosonate. CTP + 3-Deoxy-D-manno-octulosonate <=> Diphosphate + CMP-3-deoxy-D-manno-octulosonate (R03351, EC 2.7.7.38). Catalysed by 3-deoxy-manno-octulosonate cytidylyltransferase (CMP-KDO synthetase): kdsB (HLVA_08890).

[Reaction sequence 4]
1) D-Glucose 1-phosphate => dTDP-glucose. dTTP + D-Glucose 1-phosphate <=> Diphosphate + dTDP-glucose (R02328, EC 2.7.7.24). Catalysed by glucose-1-phosphate thymidylyltransferase: HLVA_19720.
2) dTDP-glucose => dTDP-4-oxo-6-deoxy-D-glucose. dTDP-glucose <=> dTDP-4-oxo-6-deoxy-D-glucose + H2O (R06513, EC 4.2.1.46). Catalysed by dTDP-glucose 4,6-dehydratase: HLVA_03030.
3) dTDP-4-oxo-6-deoxy-D-glucose <=> dTDP-4-dehydro-beta-L-rhamnose (R06514, EC 5.1.3.13). Catalysed by dTDP-4-dehydrorhamnose 3,5-epimerase: HLVA_19700.
4) dTDP-4-dehydro-beta-L-rhamnose => dTDP-L-rhamnose. dTDP-L-rhamnose + NADP+ <=> dTDP-4-dehydro-beta-L-rhamnose + NADPH + H+ (R02777, EC 1.1.1.133). Catalysed by dTDP-4-dehydrorhamnose reductase: HLVA_02980.

[Reaction sequence 5]
1) Sedoheptulose 7-phosphate <=> D-glycero-alpha-D-manno-Heptose 7-phosphate (R09769, EC 5.3.1.28). Catalysed by D-sedoheptulose 7-phosphate isomerase: gmhA2, gmhA.
2) D-glycero-alpha-D-manno-Heptose 7-phosphate => D-glycero-alpha-D-manno-Heptose 1,7-bisphosphate. D-glycero-alpha-D-manno-Heptose 7-phosphate + ATP <=> D-glycero-alpha-D-manno-Heptose 1,7-bisphosphate + ADP (R09770, EC 2.7.1.168). Catalysed by D-glycero-alpha-D-manno-heptose-7-phosphate kinase: hddA (HLVA_19760).
3) D-glycero-alpha-D-manno-Heptose 1,7-bisphosphate => D-glycero-alpha-D-manno-Heptose 1-phosphate. D-glycero-alpha-D-manno-Heptose 1,7-bisphosphate + H2O <=> D-glycero-alpha-D-manno-Heptose 1-phosphate + Orthophosphate (R09771, EC 3.1.3.83). Catalysed by D-glycero-D-manno-heptose 1,7-bisphosphate phosphatase: gmhB, wcbN.
4) D-glycero-alpha-D-manno-Heptose 1-phosphate => GDP-D-glycero-alpha-D-manno-heptose. D-glycero-alpha-D-manno-Heptose 1-phosphate + GTP <=> GDP-D-glycero-alpha-D-manno-heptose + Diphosphate (R09772, EC 2.7.7.71). Catalysed by D-glycero-alpha-D-manno-heptose 1-phosphate guanylyltransferase: hddC (HLVA_19740).

[Reaction sequence 6]
1) alpha-D-Glucose => alpha-D-Glucose 6-phosphate. ATP + alpha-D-Glucose <=> ADP + alpha-D-Glucose 6-phosphate (R01786, EC 2.7.1.2). Catalysed by glucokinase: HLVA_04360.
2) alpha-D-Glucose 6-phosphate => D-Glucose 1-phosphate. D-Glucose 1-phosphate <=> alpha-D-Glucose 6-phosphate (R00959, EC 5.4.2.2). Catalysed by phosphoglucomutase: HLVA_03330.
3) D-Glucose 1-phosphate => UDP-glucose. UTP + D-Glucose 1-phosphate <=> Diphosphate + UDP-glucose (R00289, EC 2.7.7.9). Catalysed by UTP--glucose-1-phosphate uridylyltransferase: HLVA_12420.

[Reaction sequence 7]
1) GDP-mannose => GDP-4-dehydro-6-deoxy-D-mannose. GDP-mannose <=> GDP-4-dehydro-6-deoxy-D-mannose + H2O (R00888, EC 4.2.1.47). Catalysed by GDPmannose 4,6-dehydratase: gmd (HLVA_19930).
2) GDP-4-dehydro-6-deoxy-D-mannose => GDP-L-fucose. GDP-L-fucose + NADP+ <=> GDP-4-dehydro-6-deoxy-D-mannose + NADPH + H+ (R05692, EC 1.1.1.271). Catalysed by GDP-L-fucose synthase: fcl (HLVA_19900).

[Reaction sequence 8]
1) UDP-N-acetyl-alpha-D-glucosamine <=> UDP-N-acetyl-D-mannosamine (R00420, EC 5.1.3.14). Catalysed by UDP-N-acetylglucosamine 2-epimerase (non-hydrolysing): HLVA_19840.
2) UDP-N-acetyl-D-mannosamine => UDP-N-acetyl-D-mannosaminouronate. UDP-N-acetyl-D-mannosamine + 2 NAD+ + H2O <=> UDP-N-acetyl-D-mannosaminouronate + 2 NADH + 2 H+ (R03317, EC 1.1.1.336). Catalysed by UDP-N-acetyl-D-mannosaminuronic acid dehydrogenase: wecC (HLVA_19830).

[Reaction sequence 9 (genes listed for only part of it)]
1) D-Fructose 6-phosphate <=> D-Mannose 6-phosphate. D-Mannose 6-phosphate <=> D-Fructose 6-phosphate (R00772, EC 5.3.1.8). Catalysed by mannose-6-phosphate isomerase: pmi (HLVA_22810).
2) D-Mannose 6-phosphate => D-Mannose 1-phosphate. Reaction R01818. No gene is listed for this step.
3) D-Mannose 1-phosphate => GDP-mannose. GTP + D-Mannose 1-phosphate <=> Diphosphate + GDP-mannose (R00885, EC 2.7.7.13). Catalysed by mannose-1-phosphate guanylyltransferase: HLVA_16320.
4) GDP-mannose => GDP-4-dehydro-6-deoxy-D-mannose. Reaction R00888 (gmd), as in step 1 of reaction sequence 7.
5) GDP-4-dehydro-6-deoxy-D-mannose => GDP-4-amino-4,6-dideoxy-alpha-D-mannose. Reaction R10460. No gene is listed for this step.

[Further reactions]
UDP-N-acetyl-alpha-D-glucosamine => UDP-2-acetamido-2,6-dideoxy-beta-L-arabino-hexos-4-ulose. UDP-N-acetyl-alpha-D-glucosamine <=> UDP-2-acetamido-2,6-dideoxy-beta-L-arabino-hexos-4-ulose + H2O (R09697, EC 4.2.1.115). Catalysed by UDP-N-acetylglucosamine 4,6-dehydratase: HLVA_17240.
2,4-Bis(acetamido)-2,4,6-trideoxy-beta-L-altropyranose => Pseudaminic acid. 2,4-Bis(acetamido)-2,4,6-trideoxy-beta-L-altropyranose + Phosphoenolpyruvate + H2O <=> Pseudaminic acid + Orthophosphate (R09841, EC 2.5.1.97). Catalysed by pseudaminic acid synthase: HLVA_17210.
alpha-D-Galactose 1-phosphate => UDP-alpha-D-galactose. UDP-glucose + alpha-D-Galactose 1-phosphate <=> D-Glucose 1-phosphate + UDP-alpha-D-galactose (R00955, EC 2.7.7.12). Catalysed by UDPglucose--hexose-1-phosphate uridylyltransferase: HLVA_13810.
UDP-glucose <=> UDP-alpha-D-galactose (R00291, EC 5.1.3.2). Catalysed by UDP-glucose 4-epimerase: HLVA_06640.
D-Glucose 1-phosphate => ADP-glucose. ATP + D-Glucose 1-phosphate <=> Diphosphate + ADP-glucose (R00948, EC 2.7.7.27). Catalysed by glucose-1-phosphate adenylyltransferase: glgC_1 (HLVA_04350), glgC_2 (HLVA_04410).
alpha-D-Glucose 6-phosphate <=> D-Fructose 6-phosphate (R13199, EC 5.3.1.9). Catalysed by glucose-6-phosphate isomerase: pgi (HLVA_20530).
D-Fructose => D-Fructose 6-phosphate. ATP + D-Fructose <=> ADP + D-Fructose 6-phosphate (R00760, EC 2.7.1.4). Catalysed by fructokinase: HLVA_07380.

Name of this pathway: Biosynthesis of nucleotide sugars - Haliovirga abyssi
KEGG pathway haby01250
Class: Pathway map

[Modules complete in this genome]
CMP-KDO biosynthesis, ribulose-5P => CMP-KDO (M00063)
ADP-LDmanHep biosynthesis, sedoheptulose-7P => ADP-LDmanHep (M00064)
UDP-Glc biosynthesis, Glc => UDP-Glc (M00549)
dTDP-L-Rha biosynthesis, Glc-1P => dTDP-L-Rha (M00793)
UDP-GlcNAc biosynthesis, prokaryotes, Fru-6P => UDP-GlcNAc (M00909)
UDP-MurNAc biosynthesis, Fru-6P => UDP-MurNAc (M00995)
GDP-L-Fuc biosynthesis, GDP-Man => GDP-L-Fuc (M01016)
GDP-DDmanHep biosynthesis, sedoheptulose-7P => GDP-DDmanHep (M01028)
UDP-ManNAcA biosynthesis, UDP-GlcNAc => UDP-ManNAcA (M01014)
